One subsystem of 28025.291 (emmamglass/ProbioticsAndWomensHealth), a genome-scale metabolic model of Bifidobacterium animalis: 19 reactions and 28 genes.
The model file names no subsystems; reactions are grouped by the subsystem or pathway that their identifiers have in BiGG, VMH, KEGG or MetaCyc, so a group may be only a fragment of its pathway.
Gene identifiers with a prefix, such as bla:BLA_0403, appear to be sequence matches in KEGG and can belong to other species.

1. Phosphoglucomutase, EC 5.4.2.2, 5.4.2.5
   Glucose-1-phosphate <-> D-glucose-6-phosphate  (cytosol)
   Genes: bla:BLA_0403 or stur:STURON_00823

2. Glucose-6-Phosphate Isomerase, EC 5.1.3.15, 5.3.1.9
   D-glucose-6-phosphate <-> beta-D-Glucose 6-phosphate  (cytosol)
   Genes: bla:BLA_0279 or vei:Veis_4222

3. Glucokinase, EC 2.7.1.1, 2.7.1.2
   ATP + beta-D-Glucose <-> ADP + H+ + beta-D-Glucose 6-phosphate  (cytosol)
   Genes: strm:M444_16240 or atm:ANT_08960 or toc:Toce_1809 or abas:ACPOL_4896

4. Glucose-6-Phosphate Isomerase, EC 5.3.1.9
   beta-D-Glucose 6-phosphate <-> D-fructose-6-phosphate  (cytosol)
   Genes: bla:BLA_0279 or vei:Veis_4222

5. Itp:Oxaloacetate Carboxy-Lyase (Adding Itp; Phosphoenolpyruvate-Forming), EC 4.1.1.32
   Oxaloacetate + ITP -> IDP + CO2 + Phosphoenolpyruvate  (cytosol)
   Genes: tbz:BK011_03200

6. Gtp:Oxaloacetate Carboxy-Lyase (Adding Gtp;Phosphoenolpyruvate-Forming), EC 4.1.1.32
   Oxaloacetate + GTP <-> CO2 + GDP + Phosphoenolpyruvate  (cytosol)
   Genes: tbz:BK011_03200

7. ATP:pyruvate 2-O-phosphotransferase, EC 2.7.1.40
   ADP + Phosphoenolpyruvate + H+ <-> ATP + Pyruvate  (cytosol)
   Genes: bbb:BIF_00125

8. pyruvate dehydrogenase E1 component alpha subunit, EC 1.2.4.1, 2.2.1.6, 4.1.1.1
   Pyruvate + TPP + H+ -> CO2 + 2-Hydroxyethyl-ThPP  (cytosol)
   Genes: bbb:BIF_00863 or bla:BLA_0263

9. (S)-Lactate:NAD+ oxidoreductase, EC 1.1.1.27
   L-Lactate + NAD <-> NADH + Pyruvate + H+  (cytosol)
   Genes: bla:BLA_0305 or blc:Balac_1214

10. 14-3-2-protein, EC 4.2.1.11
   2-Phospho-D-glycerate <-> H2O + Phosphoenolpyruvate  (cytosol)
   Genes: bla:BLA_1030

11. ALCOHOL-DEHYDROG-RXN, EC 1.1.1.1, 1.1.1.71
   Ethanol + NAD <-> NADH + H+ + Acetaldehyde  (cytosol)
   Genes: bla:BLA_0358 or blc:Balac_0125 or psim:KR76_22225 or ban:BA_3566

12. ATP:alpha-D-glucose 6-phosphotransferase, EC 2.7.1.1, 2.7.1.2
   ATP + ALPHA-D-GLUCOSE <-> ADP + H+ + 6-O-phosphonato-alpha-D-glucopyranose  (cytosol)
   Genes: strm:M444_16240 or atm:ANT_08960 or toc:Toce_1809 or abas:ACPOL_4896

13. RXN-6182, EC 5.3.1.9
   6-O-phosphonato-alpha-D-glucopyranose <-> 6-O-phosphonato-beta-D-fructofuranose  (cytosol)
   Genes: bla:BLA_0279 or vei:Veis_4222

14. 1,6-Diphosphofructose aldolase, EC 4.1.2.13
   1,6-di-O-phosphonato-beta-D-fructofuranose <-> Glycerone-phosphate + Glyceraldehyde3-phosphate  (cytosol)
   Genes: bbc:BLC1_0119

15. Triosephosphate Isomerase, EC 5.3.1.1
   Glyceraldehyde3-phosphate <-> Glycerone-phosphate  (cytosol)
   Genes: blw:W7Y_0852

16. 3-phosphoglyceraldehyde dehydrogenase, EC 1.2.1.12, 1.2.1.59
   NAD + Phosphate + Glyceraldehyde3-phosphate <-> 1,3-Bisphospho-D-glycerate + NADH + H+  (cytosol)
   Genes: bbb:BIF_00940

17. 3-PGK, EC 2.7.2.3
   ATP + 3-Phosphoglycerate <-> ADP + 1,3-Bisphospho-D-glycerate  (cytosol)
   Genes: blc:Balac_0851

18. 2-Phospho-D-glycerate 2,3-phosphomutase, EC 5.4.2.1, 5.4.2.11, 5.4.2.12
   3-Phosphoglycerate <-> 2-Phospho-D-glycerate  (cytosol)
   Genes: tfl:RPIT_02880 or saf:SULAZ_1525 or ctm:Cabther_A2018 or blc:Balac_0446

19. Aldose 1-epimerase, EC 5.1.3.3
   D-Glucose <-> beta-D-Glucose  (cytosol)
   Genes: blc:Balac_1165

Genes: bla:BLA_0403, stur:STURON_00823, tbz:BK011_03200, bla:BLA_0358, blc:Balac_0125, psim:KR76_22225, ban:BA_3566, strm:M444_16240, atm:ANT_08960, toc:Toce_1809, abas:ACPOL_4896, bbb:BIF_00863, bla:BLA_0263, bla:BLA_0305, blc:Balac_1214, bla:BLA_0279, vei:Veis_4222, bbc:BLC1_0119, bbb:BIF_00940, blw:W7Y_0852, bbb:BIF_00125, tfl:RPIT_02880, saf:SULAZ_1525, ctm:Cabther_A2018, blc:Balac_0446, bla:BLA_1030, blc:Balac_0851, blc:Balac_1165

Subsystem: Glycolysis / Gluconeogenesis